One subsystem of 1352.8996 (emmamglass/Bacterial_Pathogens_GENRE_Database), a genome-scale metabolic model of Enterococcus faecium: 11 reactions and 18 genes.
The model file names no subsystems; reactions are grouped by the subsystem or pathway that their identifiers have in BiGG, VMH, KEGG or MetaCyc, so a group may be only a fragment of its pathway.
The model names genes by KEGG entries, such as lfb:C1X05_09295. These are probably homologs, not this organism's own genes.

1. Glucosamine--Fructose-6-Phosphate Aminotransferase (Isomerizing), EC 2.6.1.16
   L-Glutamine + D-fructose-6-phosphate <=> D-Glucosamine phosphate + L-Glutamate  (cytosol)
   Genes: lfb:C1X05_09295 or nth:Nther_0244 or efc:EFAU004_01671

2. Glutamate Dehydrogenase 2, EC 1.4.1.3, 1.4.1.4
   H2O + NADP + L-Glutamate <=> NADPH + NH3 + 2-Oxoglutarate + H+  (cytosol)
   Genes: efc:EFAU004_01784

3. ALT, EC 2.6.1.2
   2-Oxoglutarate + L-Alanine <=> Pyruvate + L-Glutamate  (cytosol)
   Genes: efc:EFAU004_01141

4. 2-oxoglutarate-glutamate aminotransferase, EC 2.6.1.1
   2-Oxoglutarate + L-Aspartate <=> L-Glutamate + Oxaloacetate  (cytosol)
   Genes: thq:T2812B_07765

5. GLUDC, EC 4.1.1.15
   L-Glutamate + H+ => CO2 + GABA  (cytosol)
   Genes: vni:VIBNI_A2557

6. Glutamate-Ammonia Ligase, EC 6.3.1.2
   ATP + NH3 + L-Glutamate => ADP + Phosphate + L-Glutamine + H+  (cytosol)
   Genes: efc:EFAU004_00692

7. GLUN, EC 3.5.1.2, 3.5.1.38, 6.3.5.4
   H2O + L-Glutamine => NH3 + L-Glutamate  (cytosol)
   Genes: efc:EFAU004_00858 or efc:EFAU004_00967 or haxi:HAALTHF_04080n or efc:EFAU004_00966 or nfn:NFRAN_0026

8. AS, EC 6.3.5.4
   H2O + ATP + L-Aspartate + L-Glutamine => PPi + AMP + L-Glutamate + 2 H+ + L-Asparagine  (cytosol)
   Genes: efc:EFAU004_01761

9. L-Asparagine:2-oxo-acid aminotransferase, EC 2.6.1.14
   L-Asparagine + 2-Oxo acid <=> 2-Oxosuccinamate + L-Amino acid  (cytosol)
   Genes: efc:EFAU004_01926

10. ASNN, EC 3.5.1.1, 3.5.1.38
   H2O + L-Asparagine => NH3 + L-Aspartate  (cytosol)
   Genes: lec:LGMK_02530 or efc:EFAU004_02211

11. Aspartate Racemase, EC 5.1.1.13
   L-Aspartate <=> D-Aspartate  (cytosol)
   Genes: efc:EFAU004_01689

Subsystem: Alanine, aspartate and glutamate metabolism